One subsystem of PlantCoreMetabolism v2.0.0 (cropsinsilico/tissue-specific-FBA-models), a genome-scale metabolic model of an organism or community that the file does not name: 6 reactions.

1. ORNITHINE-GLU-AMINOTRANSFERASE-RXN:Ornithine--oxo-acid aminotransferase, EC 2.6.1.13
   L-ORNITHINE + 2-KETOGLUTARATE <-> L-Glutamate + L GLUTAMATE GAMMA SEMIALDEHYDE  (mitochondrion)

2. SPONTPRO-RXN:NIL
   L GLUTAMATE GAMMA SEMIALDEHYDE <-> H+ + H2O + L-DELTA-PYRROLINE_5-CARBOXYLATE  (mitochondrion)

3. ORNCARBAMTRANSFER-RXN:Ornithine carbamoyltransferase, EC 2.1.3.3
   L-ORNITHINE + CARBAMOYL-P <-> H+ + L-CITRULLINE + Pi  (plastid)

4. SPONTPRO-RXN:NIL
   L-GLUTAMATE-GAMMA-SEMIALDEHYDE_c <-> L-DELTA1-PYRROLINE-5-CARBOXYLATE_c + H2O  (cytoplasm)

5. PYRROLINECARBREDUCT-RXN:Pyrroline-5-carboxylate reductase, EC 1.5.1.2
   NADH + H+ + L-DELTA1-PYRROLINE-5-CARBOXYLATE_c -> L-Proline + NAD  (cytoplasm)

6. PYRROLINECARBREDUCT-RXN:Pyrroline-5-carboxylate reductase, EC 1.5.1.2
   NADPH + H+ + L-DELTA1-PYRROLINE-5-CARBOXYLATE_c -> L-Proline + NADP  (cytoplasm)

Subsystem: prolinebiosynthesisII(fromarginine)